The Consensus Genome-Scale Metabolic Model of Yeast (cumbof/muODE): Transport [c, er]
Organism: Saccharomyces cerevisiae S288C
30 reactions and 6 genes.

reaction | equation | compartment | EC | gene rule | PMID
1D-myo-inositol 1-phosphate transport | 1D-myo-inositol 1-phosphate [endoplasmic reticulum] ⇌ 1D-myo-inositol 1-phosphate [cytoplasm] | several | - | - | -
ADP transport | ADP [cytoplasm] ⇌ ADP [endoplasmic reticulum] | several | - | - | -
ATP transport | ATP [cytoplasm] ⇌ ATP [endoplasmic reticulum] | several | - | - | -
CO2 transport | CO2 [cytoplasm] ⇌ CO2 [endoplasmic reticulum] | several | - | - | -
coenzyme A transport | CoA [cytoplasm] ⇌ CoA [endoplasmic reticulum] | several | - | - | -
dolichol phosphate transport | dolichyl phosphate [cytoplasm] ⇌ dolichyl phosphate [endoplasmic reticulum] | several | - | - | -
ergosta-5,6,22,24,(28)-tetraen-3beta-ol transport | ergosta-5,7,22,24(28)-tetraen-3beta-ol [cytoplasm] ⇌ ergosta-5,7,22,24(28)-tetraen-3beta-ol [endoplasmic reticulum] | several | - | - | -
ergosterol transport | ergosterol [endoplasmic reticulum] ⇌ ergosterol [cytoplasm] | several | - | - | -
H+ diffusion | H+ [cytoplasm] ⇌ H+ [endoplasmic reticulum] | several | - | - | -
hexacosanoyl-CoA transport | hexacosanoyl-CoA [cytoplasm] ⇌ hexacosanoyl-CoA [endoplasmic reticulum] | several | - | - | -
L-serine transport | L-serine [cytoplasm] ⇌ L-serine [endoplasmic reticulum] | several | - | GAP1 [YKR039W] | -
mannan transport | mannan [cytoplasm] ⇌ mannan [endoplasmic reticulum] | several | - | - | -
NADP(+) transport | NADP(+) [cytoplasm] ⇌ NADP(+) [endoplasmic reticulum] | several | - | - | -
NADPH transport | NADPH [cytoplasm] ⇌ NADPH [endoplasmic reticulum] | several | - | - | -
O2 transport | oxygen [cytoplasm] ⇌ oxygen [endoplasmic reticulum] | several | - | - | -
palmitoyl-CoA transport | palmitoyl-CoA [cytoplasm] ⇌ palmitoyl-CoA [endoplasmic reticulum] | several | - | - | -
squalene transport | squalene [cytoplasm] ⇌ squalene [endoplasmic reticulum] | several | - | - | -
squalene-2,3-epoxide transport | (S)-2,3-epoxysqualene [endoplasmic reticulum] ⇌ (S)-2,3-epoxysqualene [cytoplasm] | several | - | - | -
tetracosanoyl-CoA transport | tetracosanoyl-CoA [cytoplasm] ⇌ tetracosanoyl-CoA [endoplasmic reticulum] | several | - | - | -
water diffusion | H2O [cytoplasm] ⇌ H2O [endoplasmic reticulum] | several | - | AQY2 [YLL052C] or AQY1 [YPR192W] | -
long-chain base transport | long-chain base backbone [endoplasmic reticulum] → long-chain base backbone [cytoplasm] | several | - | - | -
long-chain base phosphate transport | long-chain base phosphate backbone [endoplasmic reticulum] → long-chain base phosphate backbone [cytoplasm] | several | - | - | -
Manganese-transporting ATPase 1 (EC 3.6.3.-) | ATP [cytoplasm] + H2O [cytoplasm] + Mn(2+) [cytoplasm] ⇌ ADP [cytoplasm] + H+ [cytoplasm] + phosphate [cytoplasm] + Mn(2+) [endoplasmic reticulum] | several | 3.6.3.- | SPF1 [YEL031W] | -
Zinc transporter YKE4 | Zn(2+) [cytoplasm] ⇌ Zn(2+) [endoplasmic reticulum] | several | - | YKE4 [YIL023C] | -
Putative sulfate transporter YPR003C | sulphate [cytoplasm] ⇌ sulphate [endoplasmic reticulum] | several | - | YPR003C | -
acetate transport | acetate [cytoplasm] ⇌ acetate [endoplasmic reticulum] | several | - | - | -
O-phosphoethanolamine transport | H+ [cytoplasm] + O-phosphoethanolamine [cytoplasm] ⇌ H+ [endoplasmic reticulum] + O-phosphoethanolamine [endoplasmic reticulum] | several | - | - | -
UMP transport | UMP [cytoplasm] ⇌ UMP [endoplasmic reticulum] | several | - | - | -
glutathione transport | glutathione [cytoplasm] ⇌ glutathione [endoplasmic reticulum] | several | - | - | -
UDP-D-glucose transport | UDP-D-glucose [cytoplasm] ⇌ UDP-D-glucose [endoplasmic reticulum] | several | - | - | -